One subsystem of Path2Models BMID000000140250, a genome-scale metabolic model of Bacillus anthracis str. Sterne: 4 reactions and 6 genes.
The model assigns no subsystems; reactions are grouped by the KEGG pathway of their KEGG reaction, so a group may be only a fragment of its pathway. Arrows are two-way because the pipeline did not curate directions.

1. D-Ribulose-5-phosphate 3-epimerase, EC 5.1.3.1
   D-xylulose 5-phosphate(2-) <-> D-ribulose 5-phosphate(2-)  (intracellular)
   Genes: BAS3711
   KEGG R01529

2. UTP:alpha-D-glucose-1-phosphate uridylyltransferase, EC 2.7.7.9
   H(+) + diphosphate(3-) + UDP-D-glucose(2-) <-> H(+) + UTP (3-) + alpha-D-glucose 1-phosphate(2-)  (intracellular)
   Genes: BAS4789
   KEGG R00289

3. UDP-glucose:NAD+ 6-oxidoreductase, EC 1.1.1.22
   H2O + UDP-D-glucose(2-) + 2 NAD(+) <-> 3 H(+) + 2 NADH(2-) + UDP-alpha-D-glucuronate(3-)  (intracellular)
   Genes: BAS5049
   KEGG R00286

4. 2,5-dioxopentanoate:NADP+ 5-oxidoreductase, EC 1.2.1.-, 1.2.1.26, 1.2.1.3
   H2O + NADP(+) + 2,5-dioxopentanoate <-> 2 H(+) + 2-oxoglutarate + NADPH  (intracellular)
   Genes: BAS1198 or BAS2640 or BAS3348
   KEGG R00264

Genes: BAS3711, BAS4789, BAS5049, BAS1198, BAS2640, BAS3348

Subsystem: Pentose and glucuronate interconversions